Organism: Bos taurus
Category: Metabolic

Reactions
1. NADH + Dihydroxyacetone phosphate + Hydrogen Ion => NAD + Glycerol 3-phosphate; catalyst: Glycerol-3-phosphate dehydrogenase [NAD(+)], cytoplasmic (GPD1)
2. Anteisoheneicosanoyl-CoA + Glycerol 3-phosphate => Coenzyme A + LPA(a-21:0/0:0); catalyst: Dihydroxyacetone phosphate acyltransferase (GNPAT)
3. Transport: LPA(a-21:0/0:0) [Mitochondrial Outer Membrane] => LPA(a-21:0/0:0) [Endoplasmic Reticulum Membrane]
4. LPA(a-21:0/0:0) + Tetradecanoyl-CoA => Coenzyme A + PA(a-21:0/14:0); catalyst: 1-acyl-sn-glycerol-3-phosphate acyltransferase alpha (AGPAT1)
5. Water + PA(a-21:0/14:0) => DG(a-21:0/14:0/0:0) + Phosphate; catalyst: Lipin 1 (LPIN1)
6. DG(a-21:0/14:0/0:0) + Isododecanoyl-CoA => Coenzyme A + TG(a-21:0/14:0/i-12:0); catalyst: Diacylglycerol O-acyltransferase 1 (DGAT1)

Linked pathways
Glycolysis via Dihydroxyacetone phosphate

Proteins
Glycerol-3-phosphate dehydrogenase [NAD(+)], cytoplasmic (GPD1, Q5EA88); Dihydroxyacetone phosphate acyltransferase (GNPAT, A4IF87); Lipin 1 (LPIN1, E1BPE8); Diacylglycerol O-acyltransferase 1 (DGAT1, Q8MK44); 1-acyl-sn-glycerol-3-phosphate acyltransferase alpha (AGPAT1, Q95JH2)

Metabolites
Anteisoheneicosanoyl-CoA; Coenzyme A; DG(a-21:0/14:0/0:0); Dihydroxyacetone phosphate; Glycerol 3-phosphate; Hydrogen Ion; Isododecanoyl-CoA; LPA(a-21:0/0:0); NAD; NADH; PA(a-21:0/14:0); Phosphate; TG(a-21:0/14:0/i-12:0); Tetradecanoyl-CoA; Water

Summary
A triglyceride (TG, triacylglycerol, TAG, or triacylglyceride) is an ester derived from glycerol and three fatty acids. Triglycerides are the main constituents of body fat in humans and other animals, as well as vegetable fat. They are also present in the blood to enable the bidirectional transference of adipose fat and blood glucose from the liver, and are a major component of human skin oils (Wikipedia). De novo biosynthesis of triglycerides is also known as the phosphatidic acid pathway, and it is mainly associated with the liver and adipose tissue. All membrane-localized enzymes are coloured dark green in the image. First, dihydroxyacetone phosphate (or glycerone phosphate) from glycolysis is used by the cytosolic enzyme glycerol-3-phosphate dehydrogenase [NAD(+)] to synthesize sn-glycerol 3-phosphate. Second, the mitochondrial outer membrane enzyme glycerol-3-phosphate acyltransferase esterifies an acyl-group to the sn-1 position of sn-glycerol 3-phosphate to form 1-acyl-sn-glycerol 3-phosphate (lysophosphatidic acid or LPA). The next three steps are localized to the endoplasmic reticulum membrane. The enzyme 1-acyl-sn-glycerol-3-phosphate acyltransferase converts LPA into phosphatidic acid (1,2-diacyl-sn-glycerol 3-phosphate) by esterifying an acyl-group to the sn-2 position of the glycerol backbone. Next, magnesium-dependent phosphatidate phosphatase catalyzes the conversion of phosphatidic acid into diacylglycerol. Last, the enzyme diacylglycerol O-acyltransferase synthesizes triacylglycerol from diacylglycerol and a fatty acyl-CoA.

Pathway: De Novo Triacylglycerol Biosynthesis TG(a-21:0/14:0/i-12:0) (SMP0110421, PW111464)